Reactions with no subsystem in an organism or community that the file does not name
Subsystem of conversion (BioSystemsUM/merlinv4_paper), a genome-scale metabolic model of an organism or community that the file does not name. It holds 10 reactions and 8 genes.

1. Bicarbonate+H+<=>H2OH2O+CO2CO2 (HCO3E_1_cx)
   H+_H + Bicarbonate_CHO3 <-> CO2 CO2_CO2 + H2O H2O_H2O  (5)
   Genes: SYNPCC7942_RS07280

2. Lipidcomponentofbiomass+Pigmentcomponentofbiomass+ATPC10H12N5O13P3+Biomassmetabolite:glycogenandcarbohydrates+H2OH2O+Cellwallcomponentofbiomass+RNAcomponentofbiomass+Proteincomponentofbiomass+DNAcomponentofbiomass+Biomassmetabolite:cofactorsandions=>H++Phosphate+ADPC10H12N5O10P2 (BIOMASS_)
   30 H2O H2O_H2O + 30 ATP C10H12N5O13P3_C10H12N5O13P3 + 0.5112 Protein component of biomass_null + 0.0795 Cell wall component of biomass_null + 0.0073 DNA component of biomass_null + 0.0977 Biomass metabolite: glycogen and carbohydrates_null + 0.1136 RNA component of biomass_null + 0.0197 Pigment component of biomass_null + 0.00119 Biomass metabolite: cofactors and ions_null + 0.159 Lipid component of biomass_null -> 30 Phosphate_HO4P + 30 ADP C10H12N5O10P2_C10H12N5O10P2 + 30 H+_H  (4)

3. H++O2O2+Pheophorbidea+Reducedferredoxin=>Oxidizedferredoxin+Redchlorophyllcatabolite (PHEOX)
   2 Reduced ferredoxin_R + O2 O2_O2 + Pheophorbide a_C35H35N4O5 + 2 H+_H -> Red chlorophyll catabolite_C35H37N4O7 + 2 Oxidized ferredoxin_R  (4)
   Genes: SYNPCC7942_RS11000

4. H++FMNC17H19N4O9P+Nicotinamideadeninedinucleotidephosphate-reduced=>Nicotinamideadeninedinucleotidephosphate+ReducedFMN (FMNRy)
   FMN C17H19N4O9P_C17H18N4O9P + Nicotinamide adenine dinucleotide phosphate - reduced_C21H26N7O17P3 + 2 H+_H -> Reduced FMN_C17H21N4O9P + Nicotinamide adenine dinucleotide phosphate_C21H25N7O17P3  (4)
   Genes: SYNPCC7942_RS02765

5. D-Lactate+Nicotinamideadeninedinucleotide<=>H++Pyruvate+Nicotinamideadeninedinucleotide-reduced (LDH), EC 1.1.1.28
   D-Lactate_C3H5O3 + Nicotinamide adenine dinucleotide_C21H26N7O14P2 <-> Nicotinamide adenine dinucleotide - reduced_C21H27N7O14P2 + Pyruvate_C3H3O3 + H+_H  (4)
   Genes: SYNPCC7942_RS06885

6. H++Nicotinamideadeninedinucleotide-reduced<=>Nicotinamideadeninedinucleotide+Hydrogen (NAD), EC 1.12.1.5, 1.12.1.2
   Nicotinamide adenine dinucleotide - reduced_C21H27N7O14P2 + H+_H <-> Hydrogen_H2 + Nicotinamide adenine dinucleotide_C21H26N7O14P2  (4)
   Genes: SYNPCC7942_RS12970

7. L-Alanine+Nicotinamideadeninedinucleotide+H2OH2O<=>H++Pyruvate+Ammonium+Nicotinamideadeninedinucleotide-reduced (ALAD), EC 1.4.1.1
   H2O H2O_H2O + L-Alanine_C3H7NO2 + Nicotinamide adenine dinucleotide_C21H26N7O14P2 <-> Ammonium_H4N + Nicotinamide adenine dinucleotide - reduced_C21H27N7O14P2 + Pyruvate_C3H3O3 + H+_H  (4)
   Genes: SYNPCC7942_RS08945

8. PSIIreactioncenterP680,excited+PSIID1protein=>DamagedPSIID1protein+PSIIreactioncenterP680 (PSIICRum)
   0.01 PSII D1 protein_R + PSII reaction center P680, excited_C55H71MgN4O5 -> PSII reaction center P680_C55H71MgN4O5 + 0.01 Damaged PSII D1 protein_R  (8)

9. Sedoheptulose7-phosphate+ATPC10H12N5O13P3=>H++ADPC10H12N5O10P2+Sedoheptulose1,7-bisphosphate (PFK), EC 2.7.1.11
   ATP C10H12N5O13P3_C10H12N5O13P3 + Sedoheptulose 7-phosphate_C7H13O10P -> ADP C10H12N5O10P2_C10H12N5O10P2 + H+_H + Sedoheptulose 1,7-bisphosphate_C7H12O13P2  (4)
   Genes: SYNPCC7942_RS03035

10. Nicotinamideadeninedinucleotidephosphate+All-trans-Phytofluene=>H++Nicotinamideadeninedinucleotidephosphate-reduced+Zeta-Carotene (PDS2)
   Nicotinamide adenine dinucleotide phosphate_C21H25N7O17P3 + All-trans-Phytofluene_C40H62 -> Zeta-Carotene_C40H60 + Nicotinamide adenine dinucleotide phosphate - reduced_C21H26N7O17P3 + H+_H  (4)
   Genes: SYNPCC7942_RS10055

Genes: SYNPCC7942_RS07280, SYNPCC7942_RS11000, SYNPCC7942_RS02765, SYNPCC7942_RS06885, SYNPCC7942_RS12970, SYNPCC7942_RS08945, SYNPCC7942_RS03035, SYNPCC7942_RS10055